Organism: Homo sapiens

Pathways:
Cardiolipin Biosynthesis CL(i-13:0/18:2(9Z,11Z)/i-18:0/i-21:0) (SMP55169); Cardiolipin Biosynthesis CL(i-13:0/18:2(9Z,11Z)/i-18:0/i-22:0) (SMP55170); Cardiolipin Biosynthesis CL(i-13:0/18:2(9Z,11Z)/i-18:0/i-24:0) (SMP55171); Cardiolipin Biosynthesis CL(i-13:0/18:2(9Z,11Z)/i-19:0/18:2(9Z,11Z)) (SMP55172); Cardiolipin Biosynthesis CL(i-13:0/18:2(9Z,11Z)/i-19:0/a-13:0) (SMP55173); Cardiolipin Biosynthesis CL(i-13:0/18:2(9Z,11Z)/i-19:0/a-15:0) (SMP55174); Cardiolipin Biosynthesis CL(i-13:0/18:2(9Z,11Z)/i-19:0/a-17:0) (SMP55175); Cardiolipin Biosynthesis CL(i-13:0/18:2(9Z,11Z)/i-19:0/a-21:0) (SMP55176); Cardiolipin Biosynthesis CL(i-13:0/18:2(9Z,11Z)/i-19:0/a-25:0) (SMP55177); Cardiolipin Biosynthesis CL(i-13:0/18:2(9Z,11Z)/i-19:0/i-12:0) (SMP55178); Cardiolipin Biosynthesis CL(i-13:0/18:2(9Z,11Z)/i-19:0/i-13:0) (SMP55179); Cardiolipin Biosynthesis CL(i-13:0/18:2(9Z,11Z)/i-19:0/i-14:0) (SMP55180); Cardiolipin Biosynthesis CL(i-13:0/18:2(9Z,11Z)/i-19:0/i-15:0) (SMP55181); Cardiolipin Biosynthesis CL(i-13:0/18:2(9Z,11Z)/i-19:0/i-16:0) (SMP55182); Cardiolipin Biosynthesis CL(i-13:0/18:2(9Z,11Z)/i-19:0/i-17:0) (SMP55183); Cardiolipin Biosynthesis CL(i-13:0/18:2(9Z,11Z)/i-19:0/i-18:0) (SMP55184); Cardiolipin Biosynthesis CL(i-13:0/18:2(9Z,11Z)/i-19:0/i-19:0) (SMP55185); Cardiolipin Biosynthesis CL(i-13:0/18:2(9Z,11Z)/i-19:0/i-20:0) (SMP55186); Cardiolipin Biosynthesis CL(i-13:0/18:2(9Z,11Z)/i-19:0/i-21:0) (SMP55187); Cardiolipin Biosynthesis CL(i-13:0/18:2(9Z,11Z)/i-19:0/i-22:0) (SMP55188); Cardiolipin Biosynthesis CL(i-13:0/18:2(9Z,11Z)/i-19:0/i-24:0) (SMP55189); Cardiolipin Biosynthesis CL(i-13:0/18:2(9Z,11Z)/i-20:0/18:2(9Z,11Z)) (SMP55190); Cardiolipin Biosynthesis CL(i-13:0/18:2(9Z,11Z)/i-20:0/a-13:0) (SMP55191); Cardiolipin Biosynthesis CL(i-13:0/18:2(9Z,11Z)/i-20:0/a-15:0) (SMP55192); Cardiolipin Biosynthesis CL(i-13:0/18:2(9Z,11Z)/i-20:0/a-17:0) (SMP55193); Cardiolipin Biosynthesis CL(i-13:0/18:2(9Z,11Z)/i-20:0/a-21:0) (SMP55194); Cardiolipin Biosynthesis CL(i-13:0/18:2(9Z,11Z)/i-20:0/a-25:0) (SMP55195); Cardiolipin Biosynthesis CL(i-13:0/18:2(9Z,11Z)/i-20:0/i-12:0) (SMP55196); Cardiolipin Biosynthesis CL(i-13:0/18:2(9Z,11Z)/i-20:0/i-13:0) (SMP55197); Cardiolipin Biosynthesis CL(i-13:0/18:2(9Z,11Z)/i-20:0/i-14:0) (SMP55198); Cardiolipin Biosynthesis CL(i-13:0/18:2(9Z,11Z)/i-20:0/i-15:0) (SMP55199); Cardiolipin Biosynthesis CL(i-13:0/18:2(9Z,11Z)/i-20:0/i-16:0) (SMP55200); Cardiolipin Biosynthesis CL(i-13:0/18:2(9Z,11Z)/i-20:0/i-17:0) (SMP55201); Cardiolipin Biosynthesis CL(i-13:0/18:2(9Z,11Z)/i-20:0/i-18:0) (SMP55202); Cardiolipin Biosynthesis CL(i-13:0/18:2(9Z,11Z)/i-20:0/i-19:0) (SMP55203); Cardiolipin Biosynthesis CL(i-13:0/18:2(9Z,11Z)/i-20:0/i-20:0) (SMP55204); Cardiolipin Biosynthesis CL(i-13:0/18:2(9Z,11Z)/i-20:0/i-21:0) (SMP55205); Cardiolipin Biosynthesis CL(i-13:0/18:2(9Z,11Z)/i-20:0/i-22:0) (SMP55206); Cardiolipin Biosynthesis CL(i-13:0/18:2(9Z,11Z)/i-20:0/i-24:0) (SMP55207); Cardiolipin Biosynthesis CL(i-13:0/18:2(9Z,11Z)/i-21:0/18:2(9Z,11Z)) (SMP55208); Cardiolipin Biosynthesis CL(i-13:0/18:2(9Z,11Z)/i-21:0/a-13:0) (SMP55209); Cardiolipin Biosynthesis CL(i-13:0/18:2(9Z,11Z)/i-21:0/a-15:0) (SMP55210); Cardiolipin Biosynthesis CL(i-13:0/18:2(9Z,11Z)/i-21:0/a-17:0) (SMP55211); Cardiolipin Biosynthesis CL(i-13:0/18:2(9Z,11Z)/i-21:0/a-21:0) (SMP55212); Cardiolipin Biosynthesis CL(i-13:0/18:2(9Z,11Z)/i-21:0/a-25:0) (SMP55213); Cardiolipin Biosynthesis CL(i-13:0/18:2(9Z,11Z)/i-21:0/i-12:0) (SMP55214); Cardiolipin Biosynthesis CL(i-13:0/18:2(9Z,11Z)/i-21:0/i-13:0) (SMP55215); Cardiolipin Biosynthesis CL(i-13:0/18:2(9Z,11Z)/i-21:0/i-14:0) (SMP55216); Cardiolipin Biosynthesis CL(i-13:0/18:2(9Z,11Z)/i-21:0/i-15:0) (SMP55217); Cardiolipin Biosynthesis CL(i-13:0/18:2(9Z,11Z)/i-21:0/i-16:0) (SMP55218); Cardiolipin Biosynthesis CL(i-13:0/18:2(9Z,11Z)/i-21:0/i-17:0) (SMP55219); Cardiolipin Biosynthesis CL(i-13:0/18:2(9Z,11Z)/i-21:0/i-18:0) (SMP55220); Cardiolipin Biosynthesis CL(i-13:0/18:2(9Z,11Z)/i-21:0/i-19:0) (SMP55221); Cardiolipin Biosynthesis CL(i-13:0/18:2(9Z,11Z)/i-21:0/i-20:0) (SMP55222); Cardiolipin Biosynthesis CL(i-13:0/18:2(9Z,11Z)/i-21:0/i-21:0) (SMP55223); Cardiolipin Biosynthesis CL(i-13:0/18:2(9Z,11Z)/i-21:0/i-22:0) (SMP55224); Cardiolipin Biosynthesis CL(i-13:0/18:2(9Z,11Z)/i-21:0/i-24:0) (SMP55225); Cardiolipin Biosynthesis CL(i-13:0/18:2(9Z,11Z)/i-22:0/18:2(9Z,11Z)) (SMP55226); Cardiolipin Biosynthesis CL(i-13:0/18:2(9Z,11Z)/i-22:0/a-13:0) (SMP55227); Cardiolipin Biosynthesis CL(i-13:0/18:2(9Z,11Z)/i-22:0/a-15:0) (SMP55228); Cardiolipin Biosynthesis CL(i-13:0/18:2(9Z,11Z)/i-22:0/a-17:0) (SMP55229); Cardiolipin Biosynthesis CL(i-13:0/18:2(9Z,11Z)/i-22:0/a-21:0) (SMP55230); Cardiolipin Biosynthesis CL(i-13:0/18:2(9Z,11Z)/i-22:0/a-25:0) (SMP55231); Cardiolipin Biosynthesis CL(i-13:0/18:2(9Z,11Z)/i-22:0/i-12:0) (SMP55232); Cardiolipin Biosynthesis CL(i-13:0/18:2(9Z,11Z)/i-22:0/i-13:0) (SMP55233); Cardiolipin Biosynthesis CL(i-13:0/18:2(9Z,11Z)/i-22:0/i-14:0) (SMP55234); Cardiolipin Biosynthesis CL(i-13:0/18:2(9Z,11Z)/i-22:0/i-15:0) (SMP55235); Cardiolipin Biosynthesis CL(i-13:0/18:2(9Z,11Z)/i-22:0/i-16:0) (SMP55236); Cardiolipin Biosynthesis CL(i-13:0/18:2(9Z,11Z)/i-22:0/i-17:0) (SMP55237); Cardiolipin Biosynthesis CL(i-13:0/18:2(9Z,11Z)/i-22:0/i-18:0) (SMP55238); Cardiolipin Biosynthesis CL(i-13:0/18:2(9Z,11Z)/i-22:0/i-19:0) (SMP55239); Cardiolipin Biosynthesis CL(i-13:0/18:2(9Z,11Z)/i-22:0/i-20:0) (SMP55240); Cardiolipin Biosynthesis CL(i-13:0/18:2(9Z,11Z)/i-22:0/i-21:0) (SMP55241); Cardiolipin Biosynthesis CL(i-13:0/18:2(9Z,11Z)/i-22:0/i-22:0) (SMP55242); Cardiolipin Biosynthesis CL(i-13:0/18:2(9Z,11Z)/i-22:0/i-24:0) (SMP55243); Cardiolipin Biosynthesis CL(i-13:0/18:2(9Z,11Z)/i-24:0/18:2(9Z,11Z)) (SMP55244); Cardiolipin Biosynthesis CL(i-13:0/18:2(9Z,11Z)/i-24:0/a-13:0) (SMP55245); Cardiolipin Biosynthesis CL(i-13:0/18:2(9Z,11Z)/i-24:0/a-15:0) (SMP55246); Cardiolipin Biosynthesis CL(i-13:0/18:2(9Z,11Z)/i-24:0/a-17:0) (SMP55247); Cardiolipin Biosynthesis CL(i-13:0/18:2(9Z,11Z)/i-24:0/a-21:0) (SMP55248); Cardiolipin Biosynthesis CL(i-13:0/18:2(9Z,11Z)/i-24:0/a-25:0) (SMP55249); Cardiolipin Biosynthesis CL(i-13:0/18:2(9Z,11Z)/i-24:0/i-12:0) (SMP55250); Cardiolipin Biosynthesis CL(i-13:0/18:2(9Z,11Z)/i-24:0/i-13:0) (SMP55251); Cardiolipin Biosynthesis CL(i-13:0/18:2(9Z,11Z)/i-24:0/i-14:0) (SMP55252); Cardiolipin Biosynthesis CL(i-13:0/18:2(9Z,11Z)/i-24:0/i-15:0) (SMP55253); Cardiolipin Biosynthesis CL(i-13:0/18:2(9Z,11Z)/i-24:0/i-16:0) (SMP55254); Cardiolipin Biosynthesis CL(i-13:0/18:2(9Z,11Z)/i-24:0/i-17:0) (SMP55255); Cardiolipin Biosynthesis CL(i-13:0/18:2(9Z,11Z)/i-24:0/i-18:0) (SMP55256); Cardiolipin Biosynthesis CL(i-13:0/18:2(9Z,11Z)/i-24:0/i-19:0) (SMP55257); Cardiolipin Biosynthesis CL(i-13:0/18:2(9Z,11Z)/i-24:0/i-20:0) (SMP55258); Cardiolipin Biosynthesis CL(i-13:0/18:2(9Z,11Z)/i-24:0/i-21:0) (SMP55259); Cardiolipin Biosynthesis CL(i-13:0/18:2(9Z,11Z)/i-24:0/i-22:0) (SMP55260); Cardiolipin Biosynthesis CL(i-13:0/18:2(9Z,11Z)/i-24:0/i-24:0) (SMP55261); Cardiolipin Biosynthesis CL(i-13:0/a-13:0/18:2(9Z,11Z)/18:2(9Z,11Z)) (SMP55262); Cardiolipin Biosynthesis CL(i-13:0/a-13:0/18:2(9Z,11Z)/a-13:0) (SMP55263); Cardiolipin Biosynthesis CL(i-13:0/a-13:0/18:2(9Z,11Z)/a-15:0) (SMP55264); Cardiolipin Biosynthesis CL(i-13:0/a-13:0/18:2(9Z,11Z)/a-17:0) (SMP55265); Cardiolipin Biosynthesis CL(i-13:0/a-13:0/18:2(9Z,11Z)/a-21:0) (SMP55266); Cardiolipin Biosynthesis CL(i-13:0/a-13:0/18:2(9Z,11Z)/a-25:0) (SMP55267); Cardiolipin Biosynthesis CL(i-13:0/a-13:0/18:2(9Z,11Z)/i-12:0) (SMP55268); Cardiolipin Biosynthesis CL(i-13:0/a-13:0/18:2(9Z,11Z)/i-13:0) (SMP55269); Cardiolipin Biosynthesis CL(i-13:0/a-13:0/18:2(9Z,11Z)/i-14:0) (SMP55270); Cardiolipin Biosynthesis CL(i-13:0/a-13:0/18:2(9Z,11Z)/i-15:0) (SMP55271); Cardiolipin Biosynthesis CL(i-13:0/a-13:0/18:2(9Z,11Z)/i-16:0) (SMP55272); Cardiolipin Biosynthesis CL(i-13:0/a-13:0/18:2(9Z,11Z)/i-17:0) (SMP55273); Cardiolipin Biosynthesis CL(i-13:0/a-13:0/18:2(9Z,11Z)/i-18:0) (SMP55274); Cardiolipin Biosynthesis CL(i-13:0/a-13:0/18:2(9Z,11Z)/i-19:0) (SMP55275); Cardiolipin Biosynthesis CL(i-13:0/a-13:0/18:2(9Z,11Z)/i-20:0) (SMP55276); Cardiolipin Biosynthesis CL(i-13:0/a-13:0/18:2(9Z,11Z)/i-21:0) (SMP55277); Cardiolipin Biosynthesis CL(i-13:0/a-13:0/18:2(9Z,11Z)/i-22:0) (SMP55278); Cardiolipin Biosynthesis CL(i-13:0/a-13:0/18:2(9Z,11Z)/i-24:0) (SMP55279); Cardiolipin Biosynthesis CL(i-13:0/a-13:0/a-13:0/18:2(9Z,11Z)) (SMP55280); Cardiolipin Biosynthesis CL(i-13:0/a-13:0/a-13:0/a-13:0) (SMP55281); Cardiolipin Biosynthesis CL(i-13:0/a-13:0/a-13:0/a-15:0) (SMP55282); Cardiolipin Biosynthesis CL(i-13:0/a-13:0/a-13:0/a-17:0) (SMP55283); Cardiolipin Biosynthesis CL(i-13:0/a-13:0/a-13:0/a-21:0) (SMP55284); Cardiolipin Biosynthesis CL(i-13:0/a-13:0/a-13:0/a-25:0) (SMP55285); Cardiolipin Biosynthesis CL(i-13:0/a-13:0/a-13:0/i-12:0) (SMP55286); Cardiolipin Biosynthesis CL(i-13:0/a-13:0/a-13:0/i-13:0) (SMP55287); Cardiolipin Biosynthesis CL(i-13:0/a-13:0/a-13:0/i-14:0) (SMP55288); Cardiolipin Biosynthesis CL(i-13:0/a-13:0/a-13:0/i-15:0) (SMP55289); Cardiolipin Biosynthesis CL(i-13:0/a-13:0/a-13:0/i-16:0) (SMP55290); Cardiolipin Biosynthesis CL(i-13:0/a-13:0/a-13:0/i-17:0) (SMP55291); Cardiolipin Biosynthesis CL(i-13:0/a-13:0/a-13:0/i-18:0) (SMP55292); Cardiolipin Biosynthesis CL(i-13:0/a-13:0/a-13:0/i-19:0) (SMP55293); Cardiolipin Biosynthesis CL(i-13:0/a-13:0/a-13:0/i-20:0) (SMP55294); Cardiolipin Biosynthesis CL(i-13:0/a-13:0/a-13:0/i-21:0) (SMP55295); Cardiolipin Biosynthesis CL(i-13:0/a-13:0/a-13:0/i-22:0) (SMP55296); Cardiolipin Biosynthesis CL(i-13:0/a-13:0/a-13:0/i-24:0) (SMP55297); Cardiolipin Biosynthesis CL(i-13:0/a-13:0/a-15:0/18:2(9Z,11Z)) (SMP55298); Cardiolipin Biosynthesis CL(i-13:0/a-13:0/a-15:0/a-13:0) (SMP55299); Cardiolipin Biosynthesis CL(i-13:0/a-13:0/a-15:0/a-15:0) (SMP55300); Cardiolipin Biosynthesis CL(i-13:0/a-13:0/a-15:0/a-17:0) (SMP55301); Cardiolipin Biosynthesis CL(i-13:0/a-13:0/a-15:0/a-21:0) (SMP55302); Cardiolipin Biosynthesis CL(i-13:0/a-13:0/a-15:0/a-25:0) (SMP55303); Cardiolipin Biosynthesis CL(i-13:0/a-13:0/a-15:0/i-12:0) (SMP55304); Cardiolipin Biosynthesis CL(i-13:0/a-13:0/a-15:0/i-13:0) (SMP55305); Cardiolipin Biosynthesis CL(i-13:0/a-13:0/a-15:0/i-14:0) (SMP55306); Cardiolipin Biosynthesis CL(i-13:0/a-13:0/a-15:0/i-15:0) (SMP55307); Cardiolipin Biosynthesis CL(i-13:0/a-13:0/a-15:0/i-16:0) (SMP55308); Cardiolipin Biosynthesis CL(i-13:0/a-13:0/a-15:0/i-17:0) (SMP55309); Cardiolipin Biosynthesis CL(i-13:0/a-13:0/a-15:0/i-18:0) (SMP55310); Cardiolipin Biosynthesis CL(i-13:0/a-13:0/a-15:0/i-19:0) (SMP55311); Cardiolipin Biosynthesis CL(i-13:0/a-13:0/a-15:0/i-20:0) (SMP55312); Cardiolipin Biosynthesis CL(i-13:0/a-13:0/a-15:0/i-21:0) (SMP55313); Cardiolipin Biosynthesis CL(i-13:0/a-13:0/a-15:0/i-22:0) (SMP55314); Cardiolipin Biosynthesis CL(i-13:0/a-13:0/a-15:0/i-24:0) (SMP55315); Cardiolipin Biosynthesis CL(i-13:0/a-13:0/a-17:0/18:2(9Z,11Z)) (SMP55316); Cardiolipin Biosynthesis CL(i-13:0/a-13:0/a-17:0/a-13:0) (SMP55317); Cardiolipin Biosynthesis CL(i-13:0/a-13:0/a-17:0/a-15:0) (SMP55318); Cardiolipin Biosynthesis CL(i-13:0/a-13:0/a-17:0/a-17:0) (SMP55319); Cardiolipin Biosynthesis CL(i-13:0/a-13:0/a-17:0/a-21:0) (SMP55320); Cardiolipin Biosynthesis CL(i-13:0/a-13:0/a-17:0/a-25:0) (SMP55321); Cardiolipin Biosynthesis CL(i-13:0/a-13:0/a-17:0/i-12:0) (SMP55322); Cardiolipin Biosynthesis CL(i-13:0/a-13:0/a-17:0/i-13:0) (SMP55323); Cardiolipin Biosynthesis CL(i-13:0/a-13:0/a-17:0/i-14:0) (SMP55324); Cardiolipin Biosynthesis CL(i-13:0/a-13:0/a-17:0/i-15:0) (SMP55325); Cardiolipin Biosynthesis CL(i-13:0/a-13:0/a-17:0/i-16:0) (SMP55326); Cardiolipin Biosynthesis CL(i-13:0/a-13:0/a-17:0/i-17:0) (SMP55327); Cardiolipin Biosynthesis CL(i-13:0/a-13:0/a-17:0/i-18:0) (SMP55328); Cardiolipin Biosynthesis CL(i-13:0/a-13:0/a-17:0/i-19:0) (SMP55329); Cardiolipin Biosynthesis CL(i-13:0/a-13:0/a-17:0/i-20:0) (SMP55330); Cardiolipin Biosynthesis CL(i-13:0/a-13:0/a-17:0/i-21:0) (SMP55331); Cardiolipin Biosynthesis CL(i-13:0/a-13:0/a-17:0/i-22:0) (SMP55332); Cardiolipin Biosynthesis CL(i-13:0/a-13:0/a-17:0/i-24:0) (SMP55333); Cardiolipin Biosynthesis CL(i-13:0/a-13:0/a-21:0/18:2(9Z,11Z)) (SMP55334); Cardiolipin Biosynthesis CL(i-13:0/a-13:0/a-21:0/a-13:0) (SMP55335); Cardiolipin Biosynthesis CL(i-13:0/a-13:0/a-21:0/a-15:0) (SMP55336); Cardiolipin Biosynthesis CL(i-13:0/a-13:0/a-21:0/a-17:0) (SMP55337); Cardiolipin Biosynthesis CL(i-13:0/a-13:0/a-21:0/a-21:0) (SMP55338); Cardiolipin Biosynthesis CL(i-13:0/a-13:0/a-21:0/a-25:0) (SMP55340); Cardiolipin Biosynthesis CL(i-13:0/a-13:0/a-21:0/i-12:0) (SMP55341); Cardiolipin Biosynthesis CL(i-13:0/a-13:0/a-21:0/i-13:0) (SMP55342); Cardiolipin Biosynthesis CL(i-13:0/a-13:0/a-21:0/i-14:0) (SMP55343); Cardiolipin Biosynthesis CL(i-13:0/a-13:0/a-21:0/i-15:0) (SMP55344); Cardiolipin Biosynthesis CL(i-13:0/a-13:0/a-21:0/i-16:0) (SMP55345); Cardiolipin Biosynthesis CL(i-13:0/a-13:0/a-21:0/i-17:0) (SMP55346); Cardiolipin Biosynthesis CL(i-13:0/a-13:0/a-21:0/i-18:0) (SMP55347); Cardiolipin Biosynthesis CL(i-13:0/a-13:0/a-21:0/i-19:0) (SMP55348); Cardiolipin Biosynthesis CL(i-13:0/a-13:0/a-21:0/i-20:0) (SMP55349); Cardiolipin Biosynthesis CL(i-13:0/a-13:0/a-21:0/i-21:0) (SMP55350); Cardiolipin Biosynthesis CL(i-13:0/a-13:0/a-21:0/i-22:0) (SMP55351); Cardiolipin Biosynthesis CL(i-13:0/a-13:0/a-21:0/i-24:0) (SMP55352); Cardiolipin Biosynthesis CL(i-13:0/a-13:0/a-25:0/18:2(9Z,11Z)) (SMP55353); Cardiolipin Biosynthesis CL(i-13:0/a-13:0/a-25:0/a-13:0) (SMP55354); Cardiolipin Biosynthesis CL(i-13:0/a-13:0/a-25:0/a-15:0) (SMP55355); Cardiolipin Biosynthesis CL(i-13:0/a-13:0/a-25:0/a-17:0) (SMP55356); Cardiolipin Biosynthesis CL(i-13:0/a-13:0/a-25:0/a-21:0) (SMP55357); Cardiolipin Biosynthesis CL(i-13:0/a-13:0/a-25:0/a-25:0) (SMP55358); Cardiolipin Biosynthesis CL(i-13:0/a-13:0/a-25:0/i-12:0) (SMP55359); Cardiolipin Biosynthesis CL(i-13:0/a-13:0/a-25:0/i-13:0) (SMP55360); Cardiolipin Biosynthesis CL(i-13:0/a-13:0/a-25:0/i-14:0) (SMP55361); Cardiolipin Biosynthesis CL(i-13:0/a-13:0/a-25:0/i-15:0) (SMP55362); Cardiolipin Biosynthesis CL(i-13:0/a-13:0/a-25:0/i-16:0) (SMP55363); Cardiolipin Biosynthesis CL(i-13:0/a-13:0/a-25:0/i-17:0) (SMP55364); Cardiolipin Biosynthesis CL(i-13:0/a-13:0/a-25:0/i-18:0) (SMP55365); Cardiolipin Biosynthesis CL(i-13:0/a-13:0/a-25:0/i-19:0) (SMP55366); Cardiolipin Biosynthesis CL(i-13:0/a-13:0/a-25:0/i-20:0) (SMP55367); Cardiolipin Biosynthesis CL(i-13:0/a-13:0/a-25:0/i-21:0) (SMP55368); Cardiolipin Biosynthesis CL(i-13:0/a-13:0/a-25:0/i-22:0) (SMP55369); Cardiolipin Biosynthesis CL(i-13:0/a-13:0/a-25:0/i-24:0) (SMP55370); Cardiolipin Biosynthesis CL(i-13:0/a-13:0/i-12:0/18:2(9Z,11Z)) (SMP55371); Cardiolipin Biosynthesis CL(i-13:0/a-13:0/i-12:0/a-13:0) (SMP55372); Cardiolipin Biosynthesis CL(i-13:0/a-13:0/i-12:0/a-15:0) (SMP55373); Cardiolipin Biosynthesis CL(i-13:0/a-13:0/i-12:0/a-17:0) (SMP55374); Cardiolipin Biosynthesis CL(i-13:0/a-13:0/i-12:0/a-21:0) (SMP55375); Cardiolipin Biosynthesis CL(i-13:0/a-13:0/i-12:0/a-25:0) (SMP55376); Cardiolipin Biosynthesis CL(i-13:0/a-13:0/i-12:0/i-12:0) (SMP55377); Cardiolipin Biosynthesis CL(i-13:0/a-13:0/i-12:0/i-13:0) (SMP55378); Cardiolipin Biosynthesis CL(i-13:0/a-13:0/i-12:0/i-14:0) (SMP55379); Cardiolipin Biosynthesis CL(i-13:0/a-13:0/i-12:0/i-15:0) (SMP55380); Cardiolipin Biosynthesis CL(i-13:0/a-13:0/i-12:0/i-16:0) (SMP55381); Cardiolipin Biosynthesis CL(i-13:0/a-13:0/i-12:0/i-17:0) (SMP55382); Cardiolipin Biosynthesis CL(i-13:0/a-13:0/i-12:0/i-18:0) (SMP55383); Cardiolipin Biosynthesis CL(i-13:0/a-13:0/i-12:0/i-19:0) (SMP55384); Cardiolipin Biosynthesis CL(i-13:0/a-13:0/i-12:0/i-20:0) (SMP55385); Cardiolipin Biosynthesis CL(i-13:0/a-13:0/i-12:0/i-21:0) (SMP55386); Cardiolipin Biosynthesis CL(i-13:0/a-13:0/i-12:0/i-22:0) (SMP55387); Cardiolipin Biosynthesis CL(i-13:0/a-13:0/i-12:0/i-24:0) (SMP55388); Cardiolipin Biosynthesis CL(i-13:0/a-13:0/i-13:0/18:2(9Z,11Z)) (SMP55389); Cardiolipin Biosynthesis CL(i-13:0/a-13:0/i-13:0/a-13:0) (SMP55390); Cardiolipin Biosynthesis CL(i-13:0/a-13:0/i-13:0/a-15:0) (SMP55391); Cardiolipin Biosynthesis CL(i-13:0/a-13:0/i-13:0/a-17:0) (SMP55392); Cardiolipin Biosynthesis CL(i-13:0/a-13:0/i-13:0/a-21:0) (SMP55393); Cardiolipin Biosynthesis CL(i-13:0/a-13:0/i-13:0/a-25:0) (SMP55394); Cardiolipin Biosynthesis CL(i-13:0/a-13:0/i-13:0/i-12:0) (SMP55395); Cardiolipin Biosynthesis CL(i-13:0/a-13:0/i-13:0/i-13:0) (SMP55396); Cardiolipin Biosynthesis CL(i-13:0/a-13:0/i-13:0/i-14:0) (SMP55397); Cardiolipin Biosynthesis CL(i-13:0/a-13:0/i-13:0/i-15:0) (SMP55398); Cardiolipin Biosynthesis CL(i-13:0/a-13:0/i-13:0/i-16:0) (SMP55399); Cardiolipin Biosynthesis CL(i-13:0/a-13:0/i-13:0/i-17:0) (SMP55400); Cardiolipin Biosynthesis CL(i-13:0/a-13:0/i-13:0/i-18:0) (SMP55401); Cardiolipin Biosynthesis CL(i-13:0/a-13:0/i-13:0/i-19:0) (SMP55402); Cardiolipin Biosynthesis CL(i-13:0/a-13:0/i-13:0/i-20:0) (SMP55403); Cardiolipin Biosynthesis CL(i-13:0/a-13:0/i-13:0/i-21:0) (SMP55404); Cardiolipin Biosynthesis CL(i-13:0/a-13:0/i-13:0/i-22:0) (SMP55405); Cardiolipin Biosynthesis CL(i-13:0/a-13:0/i-13:0/i-24:0) (SMP55406); Cardiolipin Biosynthesis CL(i-13:0/a-13:0/i-14:0/18:2(9Z,11Z)) (SMP55407); Cardiolipin Biosynthesis CL(i-13:0/a-13:0/i-14:0/a-13:0) (SMP55408); Cardiolipin Biosynthesis CL(i-13:0/a-13:0/i-14:0/a-15:0) (SMP55409); Cardiolipin Biosynthesis CL(i-13:0/a-13:0/i-14:0/a-17:0) (SMP55410); Cardiolipin Biosynthesis CL(i-13:0/a-13:0/i-14:0/a-21:0) (SMP55411); Cardiolipin Biosynthesis CL(i-13:0/a-13:0/i-14:0/a-25:0) (SMP55412); Cardiolipin Biosynthesis CL(i-13:0/a-13:0/i-14:0/i-12:0) (SMP55413); Cardiolipin Biosynthesis CL(i-13:0/a-13:0/i-14:0/i-13:0) (SMP55414); Cardiolipin Biosynthesis CL(i-13:0/a-13:0/i-14:0/i-14:0) (SMP55415); Cardiolipin Biosynthesis CL(i-13:0/a-13:0/i-14:0/i-15:0) (SMP55416); Cardiolipin Biosynthesis CL(i-13:0/a-13:0/i-14:0/i-16:0) (SMP55417); Cardiolipin Biosynthesis CL(i-13:0/a-13:0/i-14:0/i-17:0) (SMP55418); Cardiolipin Biosynthesis CL(i-13:0/a-13:0/i-14:0/i-18:0) (SMP55419); Cardiolipin Biosynthesis CL(i-13:0/a-13:0/i-14:0/i-19:0) (SMP55420); Cardiolipin Biosynthesis CL(i-13:0/a-13:0/i-14:0/i-20:0) (SMP55421); Cardiolipin Biosynthesis CL(i-13:0/a-13:0/i-14:0/i-21:0) (SMP55422); Cardiolipin Biosynthesis CL(i-13:0/a-13:0/i-14:0/i-22:0) (SMP55423); Cardiolipin Biosynthesis CL(i-13:0/a-13:0/i-14:0/i-24:0) (SMP55424); Cardiolipin Biosynthesis CL(i-13:0/a-13:0/i-15:0/18:2(9Z,11Z)) (SMP55425); Cardiolipin Biosynthesis CL(i-13:0/a-13:0/i-15:0/a-13:0) (SMP55426); Cardiolipin Biosynthesis CL(i-13:0/a-13:0/i-15:0/a-15:0) (SMP55427); Cardiolipin Biosynthesis CL(i-13:0/a-13:0/i-15:0/a-17:0) (SMP55428); Cardiolipin Biosynthesis CL(i-13:0/a-13:0/i-15:0/a-21:0) (SMP55429); Cardiolipin Biosynthesis CL(i-13:0/a-13:0/i-15:0/a-25:0) (SMP55430); Cardiolipin Biosynthesis CL(i-13:0/a-13:0/i-15:0/i-12:0) (SMP55431); Cardiolipin Biosynthesis CL(i-13:0/a-13:0/i-15:0/i-13:0) (SMP55432); Cardiolipin Biosynthesis CL(i-13:0/a-13:0/i-15:0/i-14:0) (SMP55433); Cardiolipin Biosynthesis CL(i-13:0/a-13:0/i-15:0/i-15:0) (SMP55434); Cardiolipin Biosynthesis CL(i-13:0/a-13:0/i-15:0/i-16:0) (SMP55435); Cardiolipin Biosynthesis CL(i-13:0/a-13:0/i-15:0/i-17:0) (SMP55436); Cardiolipin Biosynthesis CL(i-13:0/a-13:0/i-15:0/i-18:0) (SMP55437); Cardiolipin Biosynthesis CL(i-13:0/a-13:0/i-15:0/i-19:0) (SMP55438); Cardiolipin Biosynthesis CL(i-13:0/a-13:0/i-15:0/i-20:0) (SMP55439); Cardiolipin Biosynthesis CL(i-13:0/a-13:0/i-15:0/i-21:0) (SMP55440); Cardiolipin Biosynthesis CL(i-13:0/a-13:0/i-15:0/i-22:0) (SMP55441); Cardiolipin Biosynthesis CL(i-13:0/a-13:0/i-15:0/i-24:0) (SMP55442); Cardiolipin Biosynthesis CL(i-13:0/a-13:0/i-16:0/18:2(9Z,11Z)) (SMP55443); Cardiolipin Biosynthesis CL(i-13:0/a-13:0/i-16:0/a-13:0) (SMP55444); Cardiolipin Biosynthesis CL(i-13:0/a-13:0/i-16:0/a-15:0) (SMP55445); Cardiolipin Biosynthesis CL(i-13:0/a-13:0/i-16:0/a-17:0) (SMP55446); Cardiolipin Biosynthesis CL(i-13:0/a-13:0/i-16:0/a-21:0) (SMP55447); Cardiolipin Biosynthesis CL(i-13:0/a-13:0/i-16:0/a-25:0) (SMP55448); Cardiolipin Biosynthesis CL(i-13:0/a-13:0/i-16:0/i-12:0) (SMP55449); Cardiolipin Biosynthesis CL(i-13:0/a-13:0/i-16:0/i-13:0) (SMP55450); Cardiolipin Biosynthesis CL(i-13:0/a-13:0/i-16:0/i-14:0) (SMP55451); Cardiolipin Biosynthesis CL(i-13:0/a-13:0/i-16:0/i-15:0) (SMP55452); Cardiolipin Biosynthesis CL(i-13:0/a-13:0/i-16:0/i-16:0) (SMP55453); Cardiolipin Biosynthesis CL(i-13:0/a-13:0/i-16:0/i-17:0) (SMP55454); Cardiolipin Biosynthesis CL(i-13:0/a-13:0/i-16:0/i-18:0) (SMP55455); Cardiolipin Biosynthesis CL(i-13:0/a-13:0/i-16:0/i-19:0) (SMP55456); Cardiolipin Biosynthesis CL(i-13:0/a-13:0/i-16:0/i-20:0) (SMP55457); Cardiolipin Biosynthesis CL(i-13:0/a-13:0/i-16:0/i-21:0) (SMP55458); Cardiolipin Biosynthesis CL(i-13:0/a-13:0/i-16:0/i-22:0) (SMP55459); Cardiolipin Biosynthesis CL(i-13:0/a-13:0/i-16:0/i-24:0) (SMP55460); Cardiolipin Biosynthesis CL(i-13:0/a-13:0/i-17:0/18:2(9Z,11Z)) (SMP55461); Cardiolipin Biosynthesis CL(i-13:0/a-13:0/i-17:0/a-13:0) (SMP55462); Cardiolipin Biosynthesis CL(i-13:0/a-13:0/i-17:0/a-15:0) (SMP55463); Cardiolipin Biosynthesis CL(i-13:0/a-13:0/i-17:0/a-17:0) (SMP55464); Cardiolipin Biosynthesis CL(i-13:0/a-13:0/i-17:0/a-21:0) (SMP55465); Cardiolipin Biosynthesis CL(i-13:0/a-13:0/i-17:0/a-25:0) (SMP55466); Cardiolipin Biosynthesis CL(i-13:0/a-13:0/i-17:0/i-12:0) (SMP55467); Cardiolipin Biosynthesis CL(i-13:0/a-13:0/i-17:0/i-13:0) (SMP55468); Cardiolipin Biosynthesis CL(i-13:0/a-13:0/i-17:0/i-14:0) (SMP55469); Cardiolipin Biosynthesis CL(i-13:0/a-13:0/i-17:0/i-15:0) (SMP55470); Cardiolipin Biosynthesis CL(i-13:0/a-13:0/i-17:0/i-16:0) (SMP55471); Cardiolipin Biosynthesis CL(i-13:0/a-13:0/i-17:0/i-17:0) (SMP55472); Cardiolipin Biosynthesis CL(i-13:0/a-13:0/i-17:0/i-18:0) (SMP55473); Cardiolipin Biosynthesis CL(i-13:0/a-13:0/i-17:0/i-19:0) (SMP55474); Cardiolipin Biosynthesis CL(i-13:0/a-13:0/i-17:0/i-20:0) (SMP55475); Cardiolipin Biosynthesis CL(i-13:0/a-13:0/i-17:0/i-21:0) (SMP55476); Cardiolipin Biosynthesis CL(i-13:0/a-13:0/i-17:0/i-22:0) (SMP55477); Cardiolipin Biosynthesis CL(i-13:0/a-13:0/i-17:0/i-24:0) (SMP55478); Cardiolipin Biosynthesis CL(i-13:0/a-13:0/i-18:0/18:2(9Z,11Z)) (SMP55479); Cardiolipin Biosynthesis CL(i-13:0/a-13:0/i-18:0/a-13:0) (SMP55480); Cardiolipin Biosynthesis CL(i-13:0/a-13:0/i-18:0/a-15:0) (SMP55481); Cardiolipin Biosynthesis CL(i-13:0/a-13:0/i-18:0/a-17:0) (SMP55482); Cardiolipin Biosynthesis CL(i-13:0/a-13:0/i-18:0/a-21:0) (SMP55483); Cardiolipin Biosynthesis CL(i-13:0/a-13:0/i-18:0/a-25:0) (SMP55484); Cardiolipin Biosynthesis CL(i-13:0/a-13:0/i-18:0/i-12:0) (SMP55485); Cardiolipin Biosynthesis CL(i-13:0/a-13:0/i-18:0/i-13:0) (SMP55486); Cardiolipin Biosynthesis CL(i-13:0/a-13:0/i-18:0/i-14:0) (SMP55487); Cardiolipin Biosynthesis CL(i-13:0/a-13:0/i-18:0/i-15:0) (SMP55488); Cardiolipin Biosynthesis CL(i-13:0/a-13:0/i-18:0/i-16:0) (SMP55489)

Protein: Glycerol-3-phosphate acyltransferase 1, mitochondrial (gene GPAM, UniProt Q9HCL2, HMDBP00838, locus 10q25.2); also called GPAT-1 (part 53 of 163)